blankName (saracardoso/Metabolic_Models): Chondroitin sulfate degradation
Organism: Homo sapiens
44 reactions and 17 genes.

reaction | equation | compartment | EC | gene rule | PMID
MAR07501 | chondroitin sulfate A (GalNAc4S-GlcA) proteoglycan + H2O -> [protein]-L-serine + chondroitin sulfate A (GalNAc4S-GlcA), free chain | lysosome | - | - | -
MAR07502 | chondroitin sulfate A (GalNAc4S-GlcA), free chain + H2O -> chondroitin sulfate A (GalNAc4S-GlcA), degradation product 1 + H+ + sulfate | lysosome | 3.1.6.12 | ARSB | -
MAR07504 | chondroitin sulfate A (GalNAc4S-GlcA), degradation product 1 + H2O -> chondroitin sulfate A (GalNAc4S-GlcA), degradation product 2 + N-acetylgalactosamine | lysosome | 3.2.1.52 | HEXB or HEXD or HEXA | -
MAR07505 | chondroitin sulfate A (GalNAc4S-GlcA), degradation product 2 + H2O -> chondroitin sulfate A (GalNAc4S-GlcA), degradation product 3 + glucuronate | lysosome | 3.2.1.31 | KL or GUSB | -
MAR07506 | chondroitin sulfate A (GalNAc4S-GlcA), degradation product 3 + H2O -> chondroitin sulfate A (GalNAc4S-GlcA), degradation product 4 + H+ + sulfate | lysosome | 3.1.6.12 | ARSB | -
MAR07507 | chondroitin sulfate A (GalNAc4S-GlcA), degradation product 4 + H2O -> chondroitin sulfate A (GalNAc4S-GlcA), degradation product 5 + N-acetylgalactosamine | lysosome | 3.2.1.35, 3.2.1.52 | HEXB or HYAL2 or HYAL4 or SPAM1 or HYAL1 or HEXD or HYAL3 or HEXA | -
MAR07508 | chondroitin sulfate A (GalNAc4S-GlcA), degradation product 5 + 4 H2O -> D-xylose + 2 galactose + glucuronate + H+ + sulfate | lysosome | - | - | -
MAR07503 | chondroitin sulfate A (GalNAc4S-GlcA), free chain + 2 H2O -> chondroitin sulfate A (GalNAc4S-GlcA), degradation product 2 + H+ + N-acetylgalactosamine + sulfate | lysosome | 3.2.1.35, 3.2.1.52 | HEXB or HYAL2 or HYAL4 or SPAM1 or HYAL1 or HEXD or HYAL3 or HEXA | - Closed in the default model.
MAR07513 | chondroitin sulfate B - dermatan sulfate (IdoA2S-GalNAc4S) proteoglycan + H2O -> [protein]-L-serine + chondroitin sulfate B - dermatan sulfate (IdoA2S-GalNAc4S), free chain | lysosome | - | - | -
MAR07514 | chondroitin sulfate B - dermatan sulfate (IdoA2S-GalNAc4S), free chain + H2O -> chondroitin sulfate B - dermatan sulfate (IdoA2S-GalNAc4S), degradation product 1 + H+ + sulfate | lysosome | 3.1.6.12 | ARSB | -
MAR07516 | chondroitin sulfate B - dermatan sulfate (IdoA2S-GalNAc4S), degradation product 1 + H2O -> chondroitin sulfate B - dermatan sulfate (IdoA2S-GalNAc4S), degradation product 2 + N-acetylgalactosamine | lysosome | 3.2.1.52 | HEXB or HEXD or HEXA | -
MAR07517 | chondroitin sulfate B - dermatan sulfate (IdoA2S-GalNAc4S), degradation product 2 + H2O -> chondroitin sulfate B - dermatan sulfate (IdoA2S-GalNAc4S), degradation product 3 + H+ + sulfate | lysosome | 3.1.6.13 | IDS | -
MAR07518 | chondroitin sulfate B - dermatan sulfate (IdoA2S-GalNAc4S), degradation product 3 + H2O -> chondroitin sulfate A (GalNAc4S-GlcA), degradation product 3 + L-iduronic acid | lysosome | 3.2.1.76 | IDUA | -
MAR07515 | chondroitin sulfate B - dermatan sulfate (IdoA2S-GalNAc4S), free chain + 2 H2O -> chondroitin sulfate B - dermatan sulfate (IdoA2S-GalNAc4S), degradation product 2 + H+ + N-acetylgalactosamine + sulfate | lysosome | 3.2.1.35, 3.2.1.52 | HEXB or HYAL2 or HYAL4 or SPAM1 or HYAL1 or HEXD or HYAL3 or HEXA | - Closed in the default model.
MAR07525 | chondroitin sulfate C (GalNAc6S-GlcA) proteoglycan + H2O -> [protein]-L-serine + chondroitin sulfate C (GalNAc6S-GlcA), free chain | lysosome | - | - | -
MAR07526 | chondroitin sulfate C (GalNAc6S-GlcA), free chain + H2O -> chondroitin sulfate C (GalNAc6S-GlcA), degradation product 1 + H+ + sulfate | lysosome | 3.1.6.4, 3.2.1.18, 3.2.1.23, 3.4.16.5 | CTSA and GALNS and GLB1 and NEU1 | -
MAR07528 | chondroitin sulfate C (GalNAc6S-GlcA), degradation product 1 + H2O -> chondroitin sulfate C (GalNAc6S-GlcA), degradation product 2 + N-acetylgalactosamine | lysosome | 3.2.1.52 | HEXB or HEXD or HEXA | -
MAR07529 | chondroitin sulfate C (GalNAc6S-GlcA), degradation product 2 + H2O -> chondroitin sulfate C (GalNAc6S-GlcA), degradation product 3 + glucuronate | lysosome | 3.2.1.31 | KL or GUSB | -
MAR07530 | chondroitin sulfate C (GalNAc6S-GlcA), degradation product 3 + H2O -> chondroitin sulfate C (GalNAc6S-GlcA), degradation product 4 + H+ + sulfate | lysosome | 3.1.6.4, 3.2.1.18, 3.2.1.23, 3.4.16.5 | CTSA and GALNS and GLB1 and NEU1 | -
MAR07532 | chondroitin sulfate C (GalNAc6S-GlcA), degradation product 4 + H2O -> chondroitin sulfate C (GalNAc6S-GlcA), degradation product 5 + N-acetylgalactosamine | lysosome | 3.2.1.52 | HEXB or HEXD or HEXA | -
MAR07533 | chondroitin sulfate C (GalNAc6S-GlcA), degradation product 5 + 4 H2O -> D-xylose + 2 galactose + glucuronate + H+ + sulfate | lysosome | - | - | -
MAR07531 | chondroitin sulfate C (GalNAc6S-GlcA), degradation product 3 + 2 H2O -> chondroitin sulfate C (GalNAc6S-GlcA), degradation product 5 + H+ + N-acetylgalactosamine + sulfate | lysosome | 3.2.1.52 | HEXB or HEXD or HEXA | -
MAR07527 | chondroitin sulfate C (GalNAc6S-GlcA), free chain + 2 H2O -> chondroitin sulfate C (GalNAc6S-GlcA), degradation product 2 + H+ + N-acetylgalactosamine + sulfate | lysosome | 3.2.1.52 | HEXB or HEXD or HEXA | -
MAR07541 | chondroitin sulfate D (GlcNAc6S-GlcA2S) proteoglycan + H2O -> [protein]-L-serine + chondroitin sulfate D (GlcNAc6S-GlcA2S), free chain | lysosome | - | - | -
MAR07542 | chondroitin sulfate D (GlcNAc6S-GlcA2S), free chain + H2O -> chondroitin sulfate D (GlcNAc6S-GlcA2S), degradation product 1 + H+ + sulfate | lysosome | 3.1.6.4, 3.2.1.18, 3.2.1.23, 3.4.16.5 | CTSA and GALNS and GLB1 and NEU1 | -
MAR07544 | chondroitin sulfate D (GlcNAc6S-GlcA2S), degradation product 1 + H2O -> chondroitin sulfate D (GlcNAc6S-GlcA2S), degradation product 2 + N-acetylgalactosamine | lysosome | 3.2.1.52 | HEXB or HEXD or HEXA | -
MAR07545 | chondroitin sulfate D (GlcNAc6S-GlcA2S), degradation product 2 + H2O -> chondroitin sulfate D (GlcNAc6S-GlcA2S), degradation product 3 + H+ + sulfate | lysosome | - | - | -
MAR07546 | chondroitin sulfate D (GlcNAc6S-GlcA2S), degradation product 3 + H2O -> chondroitin sulfate D (GlcNAc6S-GlcA2S), degradation product 4 + glucuronate | lysosome | 3.2.1.31 | KL or GUSB | -
MAR07547 | chondroitin sulfate D (GlcNAc6S-GlcA2S), degradation product 4 + H2O -> chondroitin sulfate D (GlcNAc6S-GlcA2S), degradation product 5 + H+ + sulfate | lysosome | 3.1.6.4, 3.2.1.18, 3.2.1.23, 3.4.16.5 | CTSA and GALNS and GLB1 and NEU1 | -
MAR07549 | chondroitin sulfate D (GlcNAc6S-GlcA2S), degradation product 5 + H2O -> chondroitin sulfate D (GlcNAc6S-GlcA2S), degradation product 6 + N-acetylgalactosamine | lysosome | 3.2.1.52 | HEXB or HEXD or HEXA | -
MAR07550 | chondroitin sulfate D (GlcNAc6S-GlcA2S), degradation product 6 + H2O -> chondroitin sulfate C (GalNAc6S-GlcA), degradation product 5 + H+ + sulfate | lysosome | - | - | -
MAR07548 | chondroitin sulfate D (GlcNAc6S-GlcA2S), degradation product 4 + 2 H2O -> chondroitin sulfate D (GlcNAc6S-GlcA2S), degradation product 6 + H+ + N-acetylgalactosamine + sulfate | lysosome | 3.2.1.52 | HEXB or HEXD or HEXA | -
MAR07543 | chondroitin sulfate D (GlcNAc6S-GlcA2S), free chain + 2 H2O -> chondroitin sulfate D (GlcNAc6S-GlcA2S), degradation product 2 + H+ + N-acetylgalactosamine + sulfate | lysosome | 3.2.1.52 | HEXB or HEXD or HEXA | -
MAR07557 | chondroitin sulfate E (GalNAc4,6diS-GlcA) proteoglycan + H2O -> [protein]-L-serine + chondroitin sulfate E (GalNAc4,6diS-GlcA), free chain | lysosome | - | - | -
MAR07558 | chondroitin sulfate E (GalNAc4,6diS-GlcA), free chain + H2O -> chondroitin sulfate E (GalNAc4,6diS-GlcA), degradation product 1 + H+ + sulfate | lysosome | 3.1.6.12 | ARSB | -
MAR07560 | chondroitin sulfate E (GalNAc4,6diS-GlcA), degradation product 1 + H2O -> chondroitin sulfate E (GalNAc4,6diS-GlcA), degradation product 2 + H+ + sulfate | lysosome | 3.1.6.4, 3.2.1.18, 3.2.1.23, 3.4.16.5 | CTSA and GALNS and GLB1 and NEU1 | -
MAR07561 | chondroitin sulfate E (GalNAc4,6diS-GlcA), degradation product 2 + H2O -> chondroitin sulfate E (GalNAc4,6diS-GlcA), degradation product 3 + N-acetylgalactosamine | lysosome | 3.2.1.52 | HEXB or HEXD or HEXA | -
MAR07562 | chondroitin sulfate E (GalNAc4,6diS-GlcA), degradation product 3 + H2O -> chondroitin sulfate E (GalNAc4,6diS-GlcA), degradation product 4 + glucuronate | lysosome | 3.2.1.31 | KL or GUSB | -
MAR07563 | chondroitin sulfate E (GalNAc4,6diS-GlcA), degradation product 4 + 3 H2O -> chondroitin sulfate E (GalNAc4,6diS-GlcA), degradation product 7 + 2 H+ + N-acetylgalactosamine + 2 sulfate | lysosome | 3.2.1.52 | HEXB or HEXD or HEXA | -
MAR07567 | chondroitin sulfate E (GalNAc4,6diS-GlcA), degradation product 7 + 5 H2O -> D-xylose + 2 galactose + glucuronate + 2 H+ + 2 sulfate | lysosome | - | - | -
MAR07564 | chondroitin sulfate E (GalNAc4,6diS-GlcA), degradation product 4 + H2O -> chondroitin sulfate E (GalNAc4,6diS-GlcA), degradation product 5 + H+ + sulfate | lysosome | 3.1.6.12 | ARSB | -
MAR07565 | chondroitin sulfate E (GalNAc4,6diS-GlcA), degradation product 5 + H2O -> chondroitin sulfate E (GalNAc4,6diS-GlcA), degradation product 6 + H+ + sulfate | lysosome | 3.4.16.5, 3.2.1.35, 3.1.6.4, 3.2.1.23 | CTSA or HYAL2 or HYAL4 or SPAM1 or HYAL1 or GALNS or GLB1 or HYAL3 | -
MAR07566 | chondroitin sulfate E (GalNAc4,6diS-GlcA), degradation product 6 + H2O -> chondroitin sulfate E (GalNAc4,6diS-GlcA), degradation product 7 + N-acetylgalactosamine | lysosome | 3.2.1.52 | HEXB or HEXD or HEXA | -
MAR07559 | chondroitin sulfate E (GalNAc4,6diS-GlcA), free chain + 3 H2O -> chondroitin sulfate E (GalNAc4,6diS-GlcA), degradation product 3 + 2 H+ + N-acetylgalactosamine + 2 sulfate | lysosome | 3.2.1.35, 3.2.1.52 | HEXB or HYAL2 or HYAL4 or SPAM1 or HYAL1 or HEXD or HYAL3 or HEXA | - Closed in the default model.

Genes: ARSB, HEXB, HYAL2, HYAL4, SPAM1, HYAL1, HEXD, HYAL3, HEXA, KL, GUSB, IDS, IDUA, CTSA, GALNS, GLB1, NEU1